One subsystem of Rhodosporidium toruloides-GEM_v1.3.0 (SysBioChalmers/MESBcourse), a genome-scale metabolic model of Rhodotorula toruloides NP11: 2736 reactions and 194 genes (part 10 of 17).
The model file names no subsystems; reactions are grouped by the subsystem or pathway that their identifiers have in BiGG, VMH, KEGG or MetaCyc, so a group may be only a fragment of its pathway.

reaction | equation | compartment | EC | gene rule | PMID
PI 4,5-P2 phospholipase C (1-16:0, 2-18:3), nucleus | 1-phosphatidyl-1D-myo-inositol 4,5-bisphosphate (1-16:0, 2-18:3) [nucleus] + 0.033748 prot_M7XIS4 [cytoplasm] + H2O [nucleus] => diglyceride (1-16:0, 2-18:3) [nucleus] + 1D-myo-inositol 1,4,5-trisphosphate [nucleus] + H+ [nucleus] | several | - | RHTO_03876 | -
1-phosphatidyl-1D-myo-inositol 4,5-bisphosphate (1-16:0, 2-18:3) transport, cytoplasm-nucleus (reversible) | 1-phosphatidyl-1D-myo-inositol 4,5-bisphosphate (1-16:0, 2-18:3) [nucleus] => 1-phosphatidyl-1D-myo-inositol 4,5-bisphosphate (1-16:0, 2-18:3) [cytoplasm] | several | - | - | -
1-phosphatidyl-1D-myo-inositol 4,5-bisphosphate (1-16:0, 2-18:3) transport, cytoplasm-cell envelope | 1-phosphatidyl-1D-myo-inositol 4,5-bisphosphate (1-16:0, 2-18:3) [cytoplasm] => 1-phosphatidyl-1D-myo-inositol 4,5-bisphosphate (1-16:0, 2-18:3) [cell envelope] | several | - | - | -
1-phosphatidyl-1D-myo-inositol 4,5-bisphosphate (1-16:0, 2-18:3) transport, cytoplasm-cell envelope (reversible) | 1-phosphatidyl-1D-myo-inositol 4,5-bisphosphate (1-16:0, 2-18:3) [cell envelope] => 1-phosphatidyl-1D-myo-inositol 4,5-bisphosphate (1-16:0, 2-18:3) [cytoplasm] | several | - | - | -
1-phosphatidyl-1D-myo-inositol 4,5-bisphosphate (1-16:0, 2-18:3) transport, cytoplasm-endoplasmic reticulum membrane | 1-phosphatidyl-1D-myo-inositol 4,5-bisphosphate (1-16:0, 2-18:3) [cytoplasm] => 1-phosphatidyl-1D-myo-inositol 4,5-bisphosphate (1-16:0, 2-18:3) [endoplasmic reticulum membrane] | several | - | - | -
1-phosphatidyl-1D-myo-inositol 4,5-bisphosphate (1-16:0, 2-18:3) transport, cytoplasm-endoplasmic reticulum membrane (reversible) | 1-phosphatidyl-1D-myo-inositol 4,5-bisphosphate (1-16:0, 2-18:3) [endoplasmic reticulum membrane] => 1-phosphatidyl-1D-myo-inositol 4,5-bisphosphate (1-16:0, 2-18:3) [cytoplasm] | several | - | - | -
1-phosphatidyl-1D-myo-inositol 4,5-bisphosphate (1-16:0, 2-18:3) transport, cytoplasm-nucleus | 1-phosphatidyl-1D-myo-inositol 4,5-bisphosphate (1-16:0, 2-18:3) [cytoplasm] => 1-phosphatidyl-1D-myo-inositol 4,5-bisphosphate (1-16:0, 2-18:3) [nucleus] | several | - | - | -
phosphatidylinositol 4-kinase (1-16:0, 2-18:3), nucleus | 1-phosphatidyl-1D-myo-inositol (1-16:0, 2-18:3) [nucleus] + 13.5591 prot_M7WHH3 [cytoplasm] + ATP [nucleus] => 1-phosphatidyl-1D-myo-inositol 4-phosphate (1-16:0, 2-18:3) [nucleus] + ADP [nucleus] + H+ [nucleus] | several | - | RHTO_03971 | -
1-phosphatidyl-1D-myo-inositol (1-16:0, 2-18:3) transport, ER membrane-nucleus (reversible) | 1-phosphatidyl-1D-myo-inositol (1-16:0, 2-18:3) [nucleus] => 1-phosphatidyl-1D-myo-inositol (1-16:0, 2-18:3) [endoplasmic reticulum membrane] | several | - | - | -
1-phosphatidyl-1D-myo-inositol (1-16:0, 2-18:3) transport, ER membrane-vacuolar membrane | 1-phosphatidyl-1D-myo-inositol (1-16:0, 2-18:3) [endoplasmic reticulum membrane] => 1-phosphatidyl-1D-myo-inositol (1-16:0, 2-18:3) [vacuolar membrane] | several | - | - | -
phosphatidylinositol 3-kinase (1-16:0, 2-18:3), vacuolar membrane | 1-phosphatidyl-1D-myo-inositol (1-16:0, 2-18:3) [vacuolar membrane] + 176821 prot_M7WT20 [cytoplasm] + 321444 prot_M7Y005 [cytoplasm] + ATP [vacuolar membrane] => 1-phosphatidyl-1D-myo-inositol 3-phosphate (1-16:0, 2-18:3) [vacuolar membrane] + H+ [vacuolar membrane] + ADP [vacuolar membrane] | several | - | RHTO_00351 and RHTO_02082 | -
PI 3-P 5-kinase (1-16:0, 2-18:3), vacuolar membrane | 1-phosphatidyl-1D-myo-inositol 3-phosphate (1-16:0, 2-18:3) [vacuolar membrane] + 0.000952281 prot_M7WIF9 [cytoplasm] + ATP [vacuolar membrane] => 1-phosphatidyl-1D-myo-inositol 3,5-bisphosphate (1-16:0, 2-18:3) [vacuolar membrane] + H+ [vacuolar membrane] + ADP [vacuolar membrane] | several | - | RHTO_03528 | -
PI 3,5-P2 phosphatase (1-16:0, 2-18:3), vacuolar membrane | 1-phosphatidyl-1D-myo-inositol 3,5-bisphosphate (1-16:0, 2-18:3) [vacuolar membrane] + 3.1697 prot_M7X4J7 [cytoplasm] + H2O [vacuolar membrane] => 1-phosphatidyl-1D-myo-inositol 3-phosphate (1-16:0, 2-18:3) [vacuolar membrane] + phosphate [vacuolar membrane] | several | - | RHTO_02964 | -
1-phosphatidyl-1D-myo-inositol 3-phosphate (1-16:0, 2-18:3) transport, vacuolar membrane-endoplasmic reticulum membrane | 1-phosphatidyl-1D-myo-inositol 3-phosphate (1-16:0, 2-18:3) [vacuolar membrane] => 1-phosphatidyl-1D-myo-inositol 3-phosphate (1-16:0, 2-18:3) [endoplasmic reticulum membrane] | several | - | - | -
1-phosphatidyl-1D-myo-inositol 3-phosphate (1-16:0, 2-18:3) transport, vacuolar membrane-endoplasmic reticulum membrane (reversible) | 1-phosphatidyl-1D-myo-inositol 3-phosphate (1-16:0, 2-18:3) [endoplasmic reticulum membrane] => 1-phosphatidyl-1D-myo-inositol 3-phosphate (1-16:0, 2-18:3) [vacuolar membrane] | several | - | - | -
1-phosphatidyl-1D-myo-inositol 3-phosphate (1-16:0, 2-18:3) transport, vacuolar membrane-Golgi membrane | 1-phosphatidyl-1D-myo-inositol 3-phosphate (1-16:0, 2-18:3) [vacuolar membrane] => 1-phosphatidyl-1D-myo-inositol 3-phosphate (1-16:0, 2-18:3) [Golgi membrane] | several | - | - | -
PI 3-P phosphatase (1-16:0, 2-18:3), Golgi membrane | 1-phosphatidyl-1D-myo-inositol 3-phosphate (1-16:0, 2-18:3) [Golgi membrane] + 3.1697 prot_M7X4J7 [cytoplasm] + H2O [Golgi membrane] => 1-phosphatidyl-1D-myo-inositol (1-16:0, 2-18:3) [Golgi membrane] + phosphate [Golgi membrane] | several | - | RHTO_02964 | -
1-phosphatidyl-1D-myo-inositol 3-phosphate (1-16:0, 2-18:3) transport, vacuolar membrane-Golgi membrane (reversible) | 1-phosphatidyl-1D-myo-inositol 3-phosphate (1-16:0, 2-18:3) [Golgi membrane] => 1-phosphatidyl-1D-myo-inositol 3-phosphate (1-16:0, 2-18:3) [vacuolar membrane] | several | - | - | -
1-phosphatidyl-1D-myo-inositol 3,5-bisphosphate (1-16:0, 2-18:3) transport, vacuolar membrane-cytoplasm | 1-phosphatidyl-1D-myo-inositol 3,5-bisphosphate (1-16:0, 2-18:3) [vacuolar membrane] => 1-phosphatidyl-1D-myo-inositol 3,5-bisphosphate (1-16:0, 2-18:3) [cytoplasm] | several | - | - | -
1-phosphatidyl-1D-myo-inositol 3,5-bisphosphate (1-16:0, 2-18:3) transport, vacuolar membrane-cytoplasm (reversible) | 1-phosphatidyl-1D-myo-inositol 3,5-bisphosphate (1-16:0, 2-18:3) [cytoplasm] => 1-phosphatidyl-1D-myo-inositol 3,5-bisphosphate (1-16:0, 2-18:3) [vacuolar membrane] | several | - | - | -
1-phosphatidyl-1D-myo-inositol 3,5-bisphosphate (1-16:0, 2-18:3) transport, vacuolar membrane-cell envelope | 1-phosphatidyl-1D-myo-inositol 3,5-bisphosphate (1-16:0, 2-18:3) [vacuolar membrane] => 1-phosphatidyl-1D-myo-inositol 3,5-bisphosphate (1-16:0, 2-18:3) [cell envelope] | several | - | - | -
PI 3,5-P2 phosphatase (1-16:0, 2-18:3), cell envelope | 1-phosphatidyl-1D-myo-inositol 3,5-bisphosphate (1-16:0, 2-18:3) [cell envelope] + 3.1697 prot_M7X4J7 [cytoplasm] + H2O [cell envelope] => 1-phosphatidyl-1D-myo-inositol 3-phosphate (1-16:0, 2-18:3) [cell envelope] + phosphate [cell envelope] | several | - | RHTO_02964 | -
PI 3-P phosphatase (1-16:0, 2-18:3), cell envelope | 1-phosphatidyl-1D-myo-inositol 3-phosphate (1-16:0, 2-18:3) [cell envelope] + 3.1697 prot_M7X4J7 [cytoplasm] + H2O [cell envelope] => 1-phosphatidyl-1D-myo-inositol (1-16:0, 2-18:3) [cell envelope] + phosphate [cell envelope] | several | - | RHTO_02964 | -
phosphatidylinositol 4-kinase (1-16:0, 2-18:3), cell envelope | 1-phosphatidyl-1D-myo-inositol (1-16:0, 2-18:3) [cell envelope] + 13.5591 prot_M7WHH3 [cytoplasm] + ATP [cell envelope] => 1-phosphatidyl-1D-myo-inositol 4-phosphate (1-16:0, 2-18:3) [cell envelope] + H+ [cell envelope] + ADP [cell envelope] | several | - | RHTO_03971 | -
PI phospholipase B (1-16:0, 2-18:3), cell envelope | 1-phosphatidyl-1D-myo-inositol (1-16:0, 2-18:3) [cell envelope] + 0.0099225 prot_M7X2Q1 [cytoplasm] + H2O [cell envelope] => linolenate [cell envelope] + H+ [cell envelope] + 1-acylglycerophosphoinositol (16:0) [cell envelope] | several | - | RHTO_04785 | -
LPI phospholipase B (16:0), cell envelope | 0.0099225 prot_M7X2Q1 [cytoplasm] + H2O [cell envelope] + 1-acylglycerophosphoinositol (16:0) [cell envelope] => sn-glycero-3-phosphoinositol [cell envelope] + H+ [cell envelope] + palmitate [cell envelope] | several | - | RHTO_04785 | -
1-phosphatidyl-1D-myo-inositol (1-16:0, 2-18:3) transport, ER membrane-cell envelope (reversible) | 1-phosphatidyl-1D-myo-inositol (1-16:0, 2-18:3) [cell envelope] => 1-phosphatidyl-1D-myo-inositol (1-16:0, 2-18:3) [endoplasmic reticulum membrane] | several | - | - | -
1-phosphatidyl-1D-myo-inositol (1-16:0, 2-18:3) [endoplasmic reticulum membrane] SLIME rxn | 1-phosphatidyl-1D-myo-inositol (1-16:0, 2-18:3) [endoplasmic reticulum membrane] => 0.27843 C18:3 chain [cytoplasm] + 0.83303 1-phosphatidyl-1D-myo-inositol backbone [cytoplasm] + 0.25642 C16:0 chain [cytoplasm] | several | - | - | -
1-phosphatidyl-1D-myo-inositol 3,5-bisphosphate (1-16:0, 2-18:3) transport, vacuolar membrane-cell envelope (reversible) | 1-phosphatidyl-1D-myo-inositol 3,5-bisphosphate (1-16:0, 2-18:3) [cell envelope] => 1-phosphatidyl-1D-myo-inositol 3,5-bisphosphate (1-16:0, 2-18:3) [vacuolar membrane] | several | - | - | -
phosphatidylinositol 4-kinase (1-16:0, 2-18:3), vacuolar membrane | 1-phosphatidyl-1D-myo-inositol (1-16:0, 2-18:3) [vacuolar membrane] + 9.8197 prot_M7XAF7 [cytoplasm] + ATP [vacuolar membrane] => 1-phosphatidyl-1D-myo-inositol 4-phosphate (1-16:0, 2-18:3) [vacuolar membrane] + H+ [vacuolar membrane] + ADP [vacuolar membrane] | several | - | RHTO_02338 | -
1-phosphatidyl-1D-myo-inositol (1-16:0, 2-18:3) transport, ER membrane-vacuolar membrane (reversible) | 1-phosphatidyl-1D-myo-inositol (1-16:0, 2-18:3) [vacuolar membrane] => 1-phosphatidyl-1D-myo-inositol (1-16:0, 2-18:3) [endoplasmic reticulum membrane] | several | - | - | -
1-phosphatidyl-1D-myo-inositol 4-phosphate (1-16:0, 2-18:3) transport, cell envelope-endoplasmic reticulum membrane (reversible) | 1-phosphatidyl-1D-myo-inositol 4-phosphate (1-16:0, 2-18:3) [endoplasmic reticulum membrane] => 1-phosphatidyl-1D-myo-inositol 4-phosphate (1-16:0, 2-18:3) [cell envelope] | several | - | - | -
PS synthase (1-16:0, 2-18:3), endoplasmic reticulum membrane | CDP-diacylglycerol (1-16:0, 2-18:3) [endoplasmic reticulum membrane] + 0.0274051 prot_M7X711 [cytoplasm] + L-serine [endoplasmic reticulum membrane] => phosphatidyl-L-serine (1-16:0, 2-18:3) [endoplasmic reticulum membrane] + H+ [endoplasmic reticulum membrane] + CMP [endoplasmic reticulum membrane] | several | - | RHTO_00574 | -
phosphatidyl-L-serine (1-16:0, 2-18:3) transport, ER membrane-cell envelope | phosphatidyl-L-serine (1-16:0, 2-18:3) [endoplasmic reticulum membrane] => phosphatidyl-L-serine (1-16:0, 2-18:3) [cell envelope] | several | - | - | -
PS phospholipase B (1-16:0, 2-18:3), cell envelope | phosphatidyl-L-serine (1-16:0, 2-18:3) [cell envelope] + 0.0099225 prot_M7X2Q1 [cytoplasm] + H2O [cell envelope] => linolenate [cell envelope] + H+ [cell envelope] + 1-acylglycerophosphoserine (16:0) [cell envelope] | several | - | RHTO_04785 | -
phosphatidyl-L-serine (1-16:0, 2-18:3) transport, ER membrane-cell envelope (reversible) | phosphatidyl-L-serine (1-16:0, 2-18:3) [cell envelope] => phosphatidyl-L-serine (1-16:0, 2-18:3) [endoplasmic reticulum membrane] | several | - | - | -
phosphatidyl-L-serine (1-16:0, 2-18:3) transport, ER membrane-mitochondrial membrane | phosphatidyl-L-serine (1-16:0, 2-18:3) [endoplasmic reticulum membrane] => phosphatidyl-L-serine (1-16:0, 2-18:3) [mitochondrial membrane] | several | - | - | -
PS decarboxylase (1-16:0, 2-18:3), mitochondrial membrane | phosphatidyl-L-serine (1-16:0, 2-18:3) [mitochondrial membrane] + 0.0469742 prot_M7WX25 [cytoplasm] + H+ [mitochondrial membrane] => phosphatidylethanolamine (1-16:0, 2-18:3) [mitochondrial membrane] + CO2 [mitochondrial membrane] | several | - | RHTO_07994 | -
phosphatidyl-L-serine (1-16:0, 2-18:3) transport, ER membrane-mitochondrial membrane (reversible) | phosphatidyl-L-serine (1-16:0, 2-18:3) [mitochondrial membrane] => phosphatidyl-L-serine (1-16:0, 2-18:3) [endoplasmic reticulum membrane] | several | - | - | -
phosphatidyl-L-serine (1-16:0, 2-18:3) transport, ER membrane-vacuolar membrane | phosphatidyl-L-serine (1-16:0, 2-18:3) [endoplasmic reticulum membrane] => phosphatidyl-L-serine (1-16:0, 2-18:3) [vacuolar membrane] | several | - | - | -
PS decarboxylase (1-16:0, 2-18:3), vacuolar membrane | phosphatidyl-L-serine (1-16:0, 2-18:3) [vacuolar membrane] + 0.10713 prot_M7WLZ2 [cytoplasm] + H+ [vacuolar membrane] => phosphatidylethanolamine (1-16:0, 2-18:3) [vacuolar membrane] + CO2 [vacuolar membrane] | several | - | RHTO_01587 | -
PS decarboxylase (1-16:0, 2-18:3), vacuolar membrane | phosphatidyl-L-serine (1-16:0, 2-18:3) [vacuolar membrane] + 0.0312295 prot_M7WRH3 [cytoplasm] + H+ [vacuolar membrane] => phosphatidylethanolamine (1-16:0, 2-18:3) [vacuolar membrane] + CO2 [vacuolar membrane] | several | - | RHTO_03399 | -
phosphatidyl-L-serine (1-16:0, 2-18:3) transport, ER membrane-vacuolar membrane (reversible) | phosphatidyl-L-serine (1-16:0, 2-18:3) [vacuolar membrane] => phosphatidyl-L-serine (1-16:0, 2-18:3) [endoplasmic reticulum membrane] | several | - | - | -
phosphatidyl-L-serine (1-16:0, 2-18:3) [endoplasmic reticulum membrane] SLIME rxn | phosphatidyl-L-serine (1-16:0, 2-18:3) [endoplasmic reticulum membrane] => 0.27843 C18:3 chain [cytoplasm] + 0.75797 phosphatidyl-L-serine backbone [endoplasmic reticulum membrane] + 0.25642 C16:0 chain [cytoplasm] | several | - | - | -
PA phosphatase (1-16:0, 2-18:2), vacuolar membrane | phosphatidate (1-16:0, 2-18:2) [vacuolar membrane] + 0.556899 prot_M7XV48 [cytoplasm] + H2O [vacuolar membrane] => diglyceride (1-16:0, 2-18:2) [vacuolar membrane] + phosphate [vacuolar membrane] | several | - | RHTO_06122 | -
phosphatidate (1-16:0, 2-18:2) transport, ER membrane-vacuolar membrane (reversible) | phosphatidate (1-16:0, 2-18:2) [vacuolar membrane] => phosphatidate (1-16:0, 2-18:2) [endoplasmic reticulum membrane] | several | - | - | -
PA kinase (1-16:0, 2-18:2), vacuolar membrane (reversible) | 1,2-diacylglycerol 3-diphosphate (1-16:0, 2-18:2) [vacuolar membrane] + 0.684661 prot_standard [cytoplasm] + ADP [vacuolar membrane] => phosphatidate (1-16:0, 2-18:2) [vacuolar membrane] + ATP [vacuolar membrane] | several | - | - | -
PI synthase (1-16:0, 2-18:2), endoplasmic reticulum membrane | CDP-diacylglycerol (1-16:0, 2-18:2) [endoplasmic reticulum membrane] + 0.55369 prot_M7X4H7 [cytoplasm] + myo-inositol [endoplasmic reticulum membrane] => 1-phosphatidyl-1D-myo-inositol (1-16:0, 2-18:2) [endoplasmic reticulum membrane] + H+ [endoplasmic reticulum membrane] + CMP [endoplasmic reticulum membrane] | several | - | RHTO_02741 | -
1-phosphatidyl-1D-myo-inositol (1-16:0, 2-18:2) transport, ER membrane-cytoplasm | 1-phosphatidyl-1D-myo-inositol (1-16:0, 2-18:2) [endoplasmic reticulum membrane] => 1-phosphatidyl-1D-myo-inositol (1-16:0, 2-18:2) [cytoplasm] | several | - | - | -
1-phosphatidyl-1D-myo-inositol (1-16:0, 2-18:2) transport, ER membrane-cytoplasm (reversible) | 1-phosphatidyl-1D-myo-inositol (1-16:0, 2-18:2) [cytoplasm] => 1-phosphatidyl-1D-myo-inositol (1-16:0, 2-18:2) [endoplasmic reticulum membrane] | several | - | - | -
1-phosphatidyl-1D-myo-inositol (1-16:0, 2-18:2) transport, ER membrane-cell envelope | 1-phosphatidyl-1D-myo-inositol (1-16:0, 2-18:2) [endoplasmic reticulum membrane] => 1-phosphatidyl-1D-myo-inositol (1-16:0, 2-18:2) [cell envelope] | several | - | - | -
phosphatidylinositol 4-kinase (1-16:0, 2-18:2), cell envelope | 1-phosphatidyl-1D-myo-inositol (1-16:0, 2-18:2) [cell envelope] + 9.8197 prot_M7XAF7 [cytoplasm] + ATP [cell envelope] => 1-phosphatidyl-1D-myo-inositol 4-phosphate (1-16:0, 2-18:2) [cell envelope] + H+ [cell envelope] + ADP [cell envelope] | several | - | RHTO_02338 | -
PI 4-P 5-kinase (1-16:0, 2-18:2), cell envelope | 1-phosphatidyl-1D-myo-inositol 4-phosphate (1-16:0, 2-18:2) [cell envelope] + 1.61914 prot_M7WPA3 [cytoplasm] + ATP [cell envelope] => 1-phosphatidyl-1D-myo-inositol 4,5-bisphosphate (1-16:0, 2-18:2) [cell envelope] + H+ [cell envelope] + ADP [cell envelope] | several | - | RHTO_00646 | -
PI 4,5-P2 phosphatase (1-16:0, 2-18:2), cell envelope | 1-phosphatidyl-1D-myo-inositol 4,5-bisphosphate (1-16:0, 2-18:2) [cell envelope] + 3.1697 prot_M7X4J7 [cytoplasm] + H2O [cell envelope] => 1-phosphatidyl-1D-myo-inositol 4-phosphate (1-16:0, 2-18:2) [cell envelope] + phosphate [cell envelope] | several | - | RHTO_02964 | -
PI 4-P phosphatase (1-16:0, 2-18:2), cell envelope | 1-phosphatidyl-1D-myo-inositol 4-phosphate (1-16:0, 2-18:2) [cell envelope] + 3.1697 prot_M7X4J7 [cytoplasm] + H2O [cell envelope] => 1-phosphatidyl-1D-myo-inositol (1-16:0, 2-18:2) [cell envelope] + phosphate [cell envelope] | several | - | RHTO_02964 | -
phosphatidylinositol 4-kinase (1-16:0, 2-18:2), cell envelope | 1-phosphatidyl-1D-myo-inositol (1-16:0, 2-18:2) [cell envelope] + 21.1475 prot_M7XXQ5 [cytoplasm] + ATP [cell envelope] => 1-phosphatidyl-1D-myo-inositol 4-phosphate (1-16:0, 2-18:2) [cell envelope] + H+ [cell envelope] + ADP [cell envelope] | several | - | RHTO_02780 | -
1-phosphatidyl-1D-myo-inositol 4-phosphate (1-16:0, 2-18:2) transport, cell envelope-cytoplasm | 1-phosphatidyl-1D-myo-inositol 4-phosphate (1-16:0, 2-18:2) [cell envelope] => 1-phosphatidyl-1D-myo-inositol 4-phosphate (1-16:0, 2-18:2) [cytoplasm] | several | - | - | -
1-phosphatidyl-1D-myo-inositol 4-phosphate (1-16:0, 2-18:2) transport, cell envelope-cytoplasm (reversible) | 1-phosphatidyl-1D-myo-inositol 4-phosphate (1-16:0, 2-18:2) [cytoplasm] => 1-phosphatidyl-1D-myo-inositol 4-phosphate (1-16:0, 2-18:2) [cell envelope] | several | - | - | -
1-phosphatidyl-1D-myo-inositol 4-phosphate (1-16:0, 2-18:2) transport, cell envelope-endoplasmic reticulum membrane | 1-phosphatidyl-1D-myo-inositol 4-phosphate (1-16:0, 2-18:2) [cell envelope] => 1-phosphatidyl-1D-myo-inositol 4-phosphate (1-16:0, 2-18:2) [endoplasmic reticulum membrane] | several | - | - | -
PI 4-P phosphatase (1-16:0, 2-18:2), endoplasmic reticulum membrane | 1-phosphatidyl-1D-myo-inositol 4-phosphate (1-16:0, 2-18:2) [endoplasmic reticulum membrane] + 3.1697 prot_M7X4J7 [cytoplasm] + H2O [endoplasmic reticulum membrane] => 1-phosphatidyl-1D-myo-inositol (1-16:0, 2-18:2) [endoplasmic reticulum membrane] + phosphate [endoplasmic reticulum membrane] | several | - | RHTO_02964 | -
1-phosphatidyl-1D-myo-inositol (1-16:0, 2-18:2) transport, ER membrane-Golgi membrane | 1-phosphatidyl-1D-myo-inositol (1-16:0, 2-18:2) [endoplasmic reticulum membrane] => 1-phosphatidyl-1D-myo-inositol (1-16:0, 2-18:2) [Golgi membrane] | several | - | - | -
IPC synthase (PI (1-16:0, 2-18:2) ceramide-1 (C24)) | 1-phosphatidyl-1D-myo-inositol (1-16:0, 2-18:2) [Golgi membrane] + 0.706979 prot_M7X1L0 [cytoplasm] + 0.574519 prot_M7XM72 [cytoplasm] + ceramide-1 (C24) [Golgi] => diglyceride (1-16:0, 2-18:2) [Golgi membrane] + inositol-P-ceramide A (C24) [Golgi] | several | - | RHTO_02119 and RHTO_06200 | -
IPC synthase (PI (1-16:0, 2-18:2) ceramide-1 (C26)) | 1-phosphatidyl-1D-myo-inositol (1-16:0, 2-18:2) [Golgi membrane] + 2.84334 prot_M7X1L0 [cytoplasm] + 2.31061 prot_M7XM72 [cytoplasm] + ceramide-1 (C26) [Golgi] => diglyceride (1-16:0, 2-18:2) [Golgi membrane] + inositol-P-ceramide A (C26) [Golgi] | several | - | RHTO_02119 and RHTO_06200 | -
phosphatidylinositol 4-kinase (1-16:0, 2-18:2), Golgi membrane | 1-phosphatidyl-1D-myo-inositol (1-16:0, 2-18:2) [Golgi membrane] + 2.20608 prot_M7WW46 [cytoplasm] + 21.1475 prot_M7XXQ5 [cytoplasm] + ATP [Golgi membrane] => 1-phosphatidyl-1D-myo-inositol 4-phosphate (1-16:0, 2-18:2) [Golgi membrane] + H+ [Golgi membrane] + ADP [Golgi membrane] | several | - | RHTO_04987 and RHTO_02780 | -
PI 4-P phosphatase (1-16:0, 2-18:2), Golgi membrane | 1-phosphatidyl-1D-myo-inositol 4-phosphate (1-16:0, 2-18:2) [Golgi membrane] + 1.55988 prot_M7X5J7 [cytoplasm] + H2O [Golgi membrane] => 1-phosphatidyl-1D-myo-inositol (1-16:0, 2-18:2) [Golgi membrane] + phosphate [Golgi membrane] | several | - | RHTO_03093 | -
phosphatidylinositol 4-kinase (1-16:0, 2-18:2), Golgi membrane | 1-phosphatidyl-1D-myo-inositol (1-16:0, 2-18:2) [Golgi membrane] + 13.5591 prot_M7WHH3 [cytoplasm] + ATP [Golgi membrane] => 1-phosphatidyl-1D-myo-inositol 4-phosphate (1-16:0, 2-18:2) [Golgi membrane] + H+ [Golgi membrane] + ADP [Golgi membrane] | several | - | RHTO_03971 | -
PI 4-P phosphatase (1-16:0, 2-18:2), Golgi membrane | 1-phosphatidyl-1D-myo-inositol 4-phosphate (1-16:0, 2-18:2) [Golgi membrane] + 1.06128 prot_M7X3K9 [cytoplasm] + H2O [Golgi membrane] => 1-phosphatidyl-1D-myo-inositol (1-16:0, 2-18:2) [Golgi membrane] + phosphate [Golgi membrane] | several | - | RHTO_06596 | -
1-phosphatidyl-1D-myo-inositol (1-16:0, 2-18:2) transport, ER membrane-Golgi membrane (reversible) | 1-phosphatidyl-1D-myo-inositol (1-16:0, 2-18:2) [Golgi membrane] => 1-phosphatidyl-1D-myo-inositol (1-16:0, 2-18:2) [endoplasmic reticulum membrane] | several | - | - | -
1-phosphatidyl-1D-myo-inositol (1-16:0, 2-18:2) transport, ER membrane-nucleus | 1-phosphatidyl-1D-myo-inositol (1-16:0, 2-18:2) [endoplasmic reticulum membrane] => 1-phosphatidyl-1D-myo-inositol (1-16:0, 2-18:2) [nucleus] | several | - | - | -
phosphatidylinositol 4-kinase (1-16:0, 2-18:2), nucleus | 1-phosphatidyl-1D-myo-inositol (1-16:0, 2-18:2) [nucleus] + 21.1475 prot_M7XXQ5 [cytoplasm] + ATP [nucleus] => 1-phosphatidyl-1D-myo-inositol 4-phosphate (1-16:0, 2-18:2) [nucleus] + ADP [nucleus] + H+ [nucleus] | several | - | RHTO_02780 | -
PI 4-P 5-kinase (1-16:0, 2-18:2), nucleus | 1-phosphatidyl-1D-myo-inositol 4-phosphate (1-16:0, 2-18:2) [nucleus] + 1.61914 prot_M7WPA3 [cytoplasm] + ATP [nucleus] => 1-phosphatidyl-1D-myo-inositol 4,5-bisphosphate (1-16:0, 2-18:2) [nucleus] + ADP [nucleus] + H+ [nucleus] | several | - | RHTO_00646 | -
PI 4,5-P2 phospholipase C (1-16:0, 2-18:2), nucleus | 1-phosphatidyl-1D-myo-inositol 4,5-bisphosphate (1-16:0, 2-18:2) [nucleus] + 0.033748 prot_M7XIS4 [cytoplasm] + H2O [nucleus] => diglyceride (1-16:0, 2-18:2) [nucleus] + 1D-myo-inositol 1,4,5-trisphosphate [nucleus] + H+ [nucleus] | several | - | RHTO_03876 | -
1-phosphatidyl-1D-myo-inositol 4,5-bisphosphate (1-16:0, 2-18:2) transport, cytoplasm-nucleus (reversible) | 1-phosphatidyl-1D-myo-inositol 4,5-bisphosphate (1-16:0, 2-18:2) [nucleus] => 1-phosphatidyl-1D-myo-inositol 4,5-bisphosphate (1-16:0, 2-18:2) [cytoplasm] | several | - | - | -
1-phosphatidyl-1D-myo-inositol 4,5-bisphosphate (1-16:0, 2-18:2) transport, cytoplasm-cell envelope | 1-phosphatidyl-1D-myo-inositol 4,5-bisphosphate (1-16:0, 2-18:2) [cytoplasm] => 1-phosphatidyl-1D-myo-inositol 4,5-bisphosphate (1-16:0, 2-18:2) [cell envelope] | several | - | - | -
1-phosphatidyl-1D-myo-inositol 4,5-bisphosphate (1-16:0, 2-18:2) transport, cytoplasm-cell envelope (reversible) | 1-phosphatidyl-1D-myo-inositol 4,5-bisphosphate (1-16:0, 2-18:2) [cell envelope] => 1-phosphatidyl-1D-myo-inositol 4,5-bisphosphate (1-16:0, 2-18:2) [cytoplasm] | several | - | - | -
1-phosphatidyl-1D-myo-inositol 4,5-bisphosphate (1-16:0, 2-18:2) transport, cytoplasm-endoplasmic reticulum membrane | 1-phosphatidyl-1D-myo-inositol 4,5-bisphosphate (1-16:0, 2-18:2) [cytoplasm] => 1-phosphatidyl-1D-myo-inositol 4,5-bisphosphate (1-16:0, 2-18:2) [endoplasmic reticulum membrane] | several | - | - | -
1-phosphatidyl-1D-myo-inositol 4,5-bisphosphate (1-16:0, 2-18:2) transport, cytoplasm-endoplasmic reticulum membrane (reversible) | 1-phosphatidyl-1D-myo-inositol 4,5-bisphosphate (1-16:0, 2-18:2) [endoplasmic reticulum membrane] => 1-phosphatidyl-1D-myo-inositol 4,5-bisphosphate (1-16:0, 2-18:2) [cytoplasm] | several | - | - | -
1-phosphatidyl-1D-myo-inositol 4,5-bisphosphate (1-16:0, 2-18:2) transport, cytoplasm-nucleus | 1-phosphatidyl-1D-myo-inositol 4,5-bisphosphate (1-16:0, 2-18:2) [cytoplasm] => 1-phosphatidyl-1D-myo-inositol 4,5-bisphosphate (1-16:0, 2-18:2) [nucleus] | several | - | - | -
phosphatidylinositol 4-kinase (1-16:0, 2-18:2), nucleus | 1-phosphatidyl-1D-myo-inositol (1-16:0, 2-18:2) [nucleus] + 13.5591 prot_M7WHH3 [cytoplasm] + ATP [nucleus] => 1-phosphatidyl-1D-myo-inositol 4-phosphate (1-16:0, 2-18:2) [nucleus] + ADP [nucleus] + H+ [nucleus] | several | - | RHTO_03971 | -
1-phosphatidyl-1D-myo-inositol (1-16:0, 2-18:2) transport, ER membrane-nucleus (reversible) | 1-phosphatidyl-1D-myo-inositol (1-16:0, 2-18:2) [nucleus] => 1-phosphatidyl-1D-myo-inositol (1-16:0, 2-18:2) [endoplasmic reticulum membrane] | several | - | - | -
1-phosphatidyl-1D-myo-inositol (1-16:0, 2-18:2) transport, ER membrane-vacuolar membrane | 1-phosphatidyl-1D-myo-inositol (1-16:0, 2-18:2) [endoplasmic reticulum membrane] => 1-phosphatidyl-1D-myo-inositol (1-16:0, 2-18:2) [vacuolar membrane] | several | - | - | -
phosphatidylinositol 3-kinase (1-16:0, 2-18:2), vacuolar membrane | 1-phosphatidyl-1D-myo-inositol (1-16:0, 2-18:2) [vacuolar membrane] + 176821 prot_M7WT20 [cytoplasm] + 321444 prot_M7Y005 [cytoplasm] + ATP [vacuolar membrane] => 1-phosphatidyl-1D-myo-inositol 3-phosphate (1-16:0, 2-18:2) [vacuolar membrane] + H+ [vacuolar membrane] + ADP [vacuolar membrane] | several | - | RHTO_00351 and RHTO_02082 | -
PI 3-P 5-kinase (1-16:0, 2-18:2), vacuolar membrane | 1-phosphatidyl-1D-myo-inositol 3-phosphate (1-16:0, 2-18:2) [vacuolar membrane] + 0.000952281 prot_M7WIF9 [cytoplasm] + ATP [vacuolar membrane] => 1-phosphatidyl-1D-myo-inositol 3,5-bisphosphate (1-16:0, 2-18:2) [vacuolar membrane] + H+ [vacuolar membrane] + ADP [vacuolar membrane] | several | - | RHTO_03528 | -
PI 3,5-P2 phosphatase (1-16:0, 2-18:2), vacuolar membrane | 1-phosphatidyl-1D-myo-inositol 3,5-bisphosphate (1-16:0, 2-18:2) [vacuolar membrane] + 3.1697 prot_M7X4J7 [cytoplasm] + H2O [vacuolar membrane] => 1-phosphatidyl-1D-myo-inositol 3-phosphate (1-16:0, 2-18:2) [vacuolar membrane] + phosphate [vacuolar membrane] | several | - | RHTO_02964 | -
1-phosphatidyl-1D-myo-inositol 3-phosphate (1-16:0, 2-18:2) transport, vacuolar membrane-endoplasmic reticulum membrane | 1-phosphatidyl-1D-myo-inositol 3-phosphate (1-16:0, 2-18:2) [vacuolar membrane] => 1-phosphatidyl-1D-myo-inositol 3-phosphate (1-16:0, 2-18:2) [endoplasmic reticulum membrane] | several | - | - | -
1-phosphatidyl-1D-myo-inositol 3-phosphate (1-16:0, 2-18:2) transport, vacuolar membrane-endoplasmic reticulum membrane (reversible) | 1-phosphatidyl-1D-myo-inositol 3-phosphate (1-16:0, 2-18:2) [endoplasmic reticulum membrane] => 1-phosphatidyl-1D-myo-inositol 3-phosphate (1-16:0, 2-18:2) [vacuolar membrane] | several | - | - | -
1-phosphatidyl-1D-myo-inositol 3-phosphate (1-16:0, 2-18:2) transport, vacuolar membrane-Golgi membrane | 1-phosphatidyl-1D-myo-inositol 3-phosphate (1-16:0, 2-18:2) [vacuolar membrane] => 1-phosphatidyl-1D-myo-inositol 3-phosphate (1-16:0, 2-18:2) [Golgi membrane] | several | - | - | -
PI 3-P phosphatase (1-16:0, 2-18:2), Golgi membrane | 1-phosphatidyl-1D-myo-inositol 3-phosphate (1-16:0, 2-18:2) [Golgi membrane] + 3.1697 prot_M7X4J7 [cytoplasm] + H2O [Golgi membrane] => 1-phosphatidyl-1D-myo-inositol (1-16:0, 2-18:2) [Golgi membrane] + phosphate [Golgi membrane] | several | - | RHTO_02964 | -
1-phosphatidyl-1D-myo-inositol 3-phosphate (1-16:0, 2-18:2) transport, vacuolar membrane-Golgi membrane (reversible) | 1-phosphatidyl-1D-myo-inositol 3-phosphate (1-16:0, 2-18:2) [Golgi membrane] => 1-phosphatidyl-1D-myo-inositol 3-phosphate (1-16:0, 2-18:2) [vacuolar membrane] | several | - | - | -
1-phosphatidyl-1D-myo-inositol 3,5-bisphosphate (1-16:0, 2-18:2) transport, vacuolar membrane-cytoplasm | 1-phosphatidyl-1D-myo-inositol 3,5-bisphosphate (1-16:0, 2-18:2) [vacuolar membrane] => 1-phosphatidyl-1D-myo-inositol 3,5-bisphosphate (1-16:0, 2-18:2) [cytoplasm] | several | - | - | -
1-phosphatidyl-1D-myo-inositol 3,5-bisphosphate (1-16:0, 2-18:2) transport, vacuolar membrane-cytoplasm (reversible) | 1-phosphatidyl-1D-myo-inositol 3,5-bisphosphate (1-16:0, 2-18:2) [cytoplasm] => 1-phosphatidyl-1D-myo-inositol 3,5-bisphosphate (1-16:0, 2-18:2) [vacuolar membrane] | several | - | - | -
1-phosphatidyl-1D-myo-inositol 3,5-bisphosphate (1-16:0, 2-18:2) transport, vacuolar membrane-cell envelope | 1-phosphatidyl-1D-myo-inositol 3,5-bisphosphate (1-16:0, 2-18:2) [vacuolar membrane] => 1-phosphatidyl-1D-myo-inositol 3,5-bisphosphate (1-16:0, 2-18:2) [cell envelope] | several | - | - | -
PI 3,5-P2 phosphatase (1-16:0, 2-18:2), cell envelope | 1-phosphatidyl-1D-myo-inositol 3,5-bisphosphate (1-16:0, 2-18:2) [cell envelope] + 3.1697 prot_M7X4J7 [cytoplasm] + H2O [cell envelope] => 1-phosphatidyl-1D-myo-inositol 3-phosphate (1-16:0, 2-18:2) [cell envelope] + phosphate [cell envelope] | several | - | RHTO_02964 | -
PI 3-P phosphatase (1-16:0, 2-18:2), cell envelope | 1-phosphatidyl-1D-myo-inositol 3-phosphate (1-16:0, 2-18:2) [cell envelope] + 3.1697 prot_M7X4J7 [cytoplasm] + H2O [cell envelope] => 1-phosphatidyl-1D-myo-inositol (1-16:0, 2-18:2) [cell envelope] + phosphate [cell envelope] | several | - | RHTO_02964 | -
phosphatidylinositol 4-kinase (1-16:0, 2-18:2), cell envelope | 1-phosphatidyl-1D-myo-inositol (1-16:0, 2-18:2) [cell envelope] + 13.5591 prot_M7WHH3 [cytoplasm] + ATP [cell envelope] => 1-phosphatidyl-1D-myo-inositol 4-phosphate (1-16:0, 2-18:2) [cell envelope] + H+ [cell envelope] + ADP [cell envelope] | several | - | RHTO_03971 | -
PI phospholipase B (1-16:0, 2-18:2), cell envelope | 1-phosphatidyl-1D-myo-inositol (1-16:0, 2-18:2) [cell envelope] + 0.0099225 prot_M7X2Q1 [cytoplasm] + H2O [cell envelope] => linoleate [cell envelope] + H+ [cell envelope] + 1-acylglycerophosphoinositol (16:0) [cell envelope] | several | - | RHTO_04785 | -
1-phosphatidyl-1D-myo-inositol (1-16:0, 2-18:2) transport, ER membrane-cell envelope (reversible) | 1-phosphatidyl-1D-myo-inositol (1-16:0, 2-18:2) [cell envelope] => 1-phosphatidyl-1D-myo-inositol (1-16:0, 2-18:2) [endoplasmic reticulum membrane] | several | - | - | -
1-phosphatidyl-1D-myo-inositol (1-16:0, 2-18:2) [endoplasmic reticulum membrane] SLIME rxn | 1-phosphatidyl-1D-myo-inositol (1-16:0, 2-18:2) [endoplasmic reticulum membrane] => 0.28044 C18:2 chain [cytoplasm] + 0.83504 1-phosphatidyl-1D-myo-inositol backbone [cytoplasm] + 0.25642 C16:0 chain [cytoplasm] | several | - | - | -
1-phosphatidyl-1D-myo-inositol 3,5-bisphosphate (1-16:0, 2-18:2) transport, vacuolar membrane-cell envelope (reversible) | 1-phosphatidyl-1D-myo-inositol 3,5-bisphosphate (1-16:0, 2-18:2) [cell envelope] => 1-phosphatidyl-1D-myo-inositol 3,5-bisphosphate (1-16:0, 2-18:2) [vacuolar membrane] | several | - | - | -
phosphatidylinositol 4-kinase (1-16:0, 2-18:2), vacuolar membrane | 1-phosphatidyl-1D-myo-inositol (1-16:0, 2-18:2) [vacuolar membrane] + 9.8197 prot_M7XAF7 [cytoplasm] + ATP [vacuolar membrane] => 1-phosphatidyl-1D-myo-inositol 4-phosphate (1-16:0, 2-18:2) [vacuolar membrane] + H+ [vacuolar membrane] + ADP [vacuolar membrane] | several | - | RHTO_02338 | -
1-phosphatidyl-1D-myo-inositol (1-16:0, 2-18:2) transport, ER membrane-vacuolar membrane (reversible) | 1-phosphatidyl-1D-myo-inositol (1-16:0, 2-18:2) [vacuolar membrane] => 1-phosphatidyl-1D-myo-inositol (1-16:0, 2-18:2) [endoplasmic reticulum membrane] | several | - | - | -
1-phosphatidyl-1D-myo-inositol 4-phosphate (1-16:0, 2-18:2) transport, cell envelope-endoplasmic reticulum membrane (reversible) | 1-phosphatidyl-1D-myo-inositol 4-phosphate (1-16:0, 2-18:2) [endoplasmic reticulum membrane] => 1-phosphatidyl-1D-myo-inositol 4-phosphate (1-16:0, 2-18:2) [cell envelope] | several | - | - | -
PS synthase (1-16:0, 2-18:2), endoplasmic reticulum membrane | CDP-diacylglycerol (1-16:0, 2-18:2) [endoplasmic reticulum membrane] + 0.0274051 prot_M7X711 [cytoplasm] + L-serine [endoplasmic reticulum membrane] => phosphatidyl-L-serine (1-16:0, 2-18:2) [endoplasmic reticulum membrane] + H+ [endoplasmic reticulum membrane] + CMP [endoplasmic reticulum membrane] | several | - | RHTO_00574 | -
phosphatidyl-L-serine (1-16:0, 2-18:2) transport, ER membrane-cell envelope | phosphatidyl-L-serine (1-16:0, 2-18:2) [endoplasmic reticulum membrane] => phosphatidyl-L-serine (1-16:0, 2-18:2) [cell envelope] | several | - | - | -
PS phospholipase B (1-16:0, 2-18:2), cell envelope | phosphatidyl-L-serine (1-16:0, 2-18:2) [cell envelope] + 0.0099225 prot_M7X2Q1 [cytoplasm] + H2O [cell envelope] => linoleate [cell envelope] + H+ [cell envelope] + 1-acylglycerophosphoserine (16:0) [cell envelope] | several | - | RHTO_04785 | -
phosphatidyl-L-serine (1-16:0, 2-18:2) transport, ER membrane-cell envelope (reversible) | phosphatidyl-L-serine (1-16:0, 2-18:2) [cell envelope] => phosphatidyl-L-serine (1-16:0, 2-18:2) [endoplasmic reticulum membrane] | several | - | - | -
phosphatidyl-L-serine (1-16:0, 2-18:2) transport, ER membrane-mitochondrial membrane | phosphatidyl-L-serine (1-16:0, 2-18:2) [endoplasmic reticulum membrane] => phosphatidyl-L-serine (1-16:0, 2-18:2) [mitochondrial membrane] | several | - | - | -
PS decarboxylase (1-16:0, 2-18:2), mitochondrial membrane | phosphatidyl-L-serine (1-16:0, 2-18:2) [mitochondrial membrane] + 0.0469742 prot_M7WX25 [cytoplasm] + H+ [mitochondrial membrane] => phosphatidylethanolamine (1-16:0, 2-18:2) [mitochondrial membrane] + CO2 [mitochondrial membrane] | several | - | RHTO_07994 | -
phosphatidyl-L-serine (1-16:0, 2-18:2) transport, ER membrane-mitochondrial membrane (reversible) | phosphatidyl-L-serine (1-16:0, 2-18:2) [mitochondrial membrane] => phosphatidyl-L-serine (1-16:0, 2-18:2) [endoplasmic reticulum membrane] | several | - | - | -
phosphatidyl-L-serine (1-16:0, 2-18:2) transport, ER membrane-vacuolar membrane | phosphatidyl-L-serine (1-16:0, 2-18:2) [endoplasmic reticulum membrane] => phosphatidyl-L-serine (1-16:0, 2-18:2) [vacuolar membrane] | several | - | - | -
PS decarboxylase (1-16:0, 2-18:2), vacuolar membrane | phosphatidyl-L-serine (1-16:0, 2-18:2) [vacuolar membrane] + 0.10713 prot_M7WLZ2 [cytoplasm] + H+ [vacuolar membrane] => phosphatidylethanolamine (1-16:0, 2-18:2) [vacuolar membrane] + CO2 [vacuolar membrane] | several | - | RHTO_01587 | -
PS decarboxylase (1-16:0, 2-18:2), vacuolar membrane | phosphatidyl-L-serine (1-16:0, 2-18:2) [vacuolar membrane] + 0.0312295 prot_M7WRH3 [cytoplasm] + H+ [vacuolar membrane] => phosphatidylethanolamine (1-16:0, 2-18:2) [vacuolar membrane] + CO2 [vacuolar membrane] | several | - | RHTO_03399 | -
phosphatidyl-L-serine (1-16:0, 2-18:2) transport, ER membrane-vacuolar membrane (reversible) | phosphatidyl-L-serine (1-16:0, 2-18:2) [vacuolar membrane] => phosphatidyl-L-serine (1-16:0, 2-18:2) [endoplasmic reticulum membrane] | several | - | - | -
phosphatidyl-L-serine (1-16:0, 2-18:2) [endoplasmic reticulum membrane] SLIME rxn | phosphatidyl-L-serine (1-16:0, 2-18:2) [endoplasmic reticulum membrane] => 0.28044 C18:2 chain [cytoplasm] + 0.75998 phosphatidyl-L-serine backbone [endoplasmic reticulum membrane] + 0.25642 C16:0 chain [cytoplasm] | several | - | - | -
phosphatidate (1-16:0, 2-18:1) transport, ER membrane-mitochondrial membrane (reversible) | phosphatidate (1-16:0, 2-18:1) [mitochondrial membrane] => phosphatidate (1-16:0, 2-18:1) [endoplasmic reticulum membrane] | several | - | - | -
phosphatidylcholine (1-16:0, 2-18:1) transport, ER membrane-cell envelope (reversible) | phosphatidylcholine (1-16:0, 2-18:1) [cell envelope] => phosphatidylcholine (1-16:0, 2-18:1) [endoplasmic reticulum membrane] | several | - | - | -
CL (1-18:1, 2-18:1, 3-16:0, 4-18:1) phospholipase (3-position), mitochondrial membrane | 0.684661 prot_standard [cytoplasm] + H2O [mitochondrial membrane] + cardiolipin (1-18:1, 2-18:1, 3-16:0, 4-18:1) [mitochondrial membrane] => monolysocardiolipin (1-18:1, 2-18:1, 4-18:1) [mitochondrial membrane] + H+ [mitochondrial membrane] + palmitate [mitochondrial membrane] | several | - | - | -
IPC synthase (PI (1-16:0, 2-18:1) ceramide-1 (C26)) | 2.84334 prot_M7X1L0 [cytoplasm] + 2.31061 prot_M7XM72 [cytoplasm] + ceramide-1 (C26) [Golgi] + 1-phosphatidyl-1D-myo-inositol (1-16:0, 2-18:1) [Golgi membrane] => inositol-P-ceramide A (C26) [Golgi] + diglyceride (1-16:0, 2-18:1) [Golgi membrane] | several | - | RHTO_02119 and RHTO_06200 | -
1-phosphatidyl-1D-myo-inositol (1-16:0, 2-18:1) transport, ER membrane-Golgi membrane (reversible) | 1-phosphatidyl-1D-myo-inositol (1-16:0, 2-18:1) [Golgi membrane] => 1-phosphatidyl-1D-myo-inositol (1-16:0, 2-18:1) [endoplasmic reticulum membrane] | several | - | - | -
1-phosphatidyl-1D-myo-inositol (1-16:0, 2-18:1) transport, ER membrane-vacuolar membrane | 1-phosphatidyl-1D-myo-inositol (1-16:0, 2-18:1) [endoplasmic reticulum membrane] => 1-phosphatidyl-1D-myo-inositol (1-16:0, 2-18:1) [vacuolar membrane] | several | - | - | -
phosphatidylinositol 4-kinase (1-16:0, 2-18:1), vacuolar membrane | 9.8197 prot_M7XAF7 [cytoplasm] + ATP [vacuolar membrane] + 1-phosphatidyl-1D-myo-inositol (1-16:0, 2-18:1) [vacuolar membrane] => H+ [vacuolar membrane] + ADP [vacuolar membrane] + 1-phosphatidyl-1D-myo-inositol 4-phosphate (1-16:0, 2-18:1) [vacuolar membrane] | several | - | RHTO_02338 | -

Subsystem: Transport